A KEGG organism pathway
Organism: Vibrio aquimaris (Prokaryotes > Bacteria > other Gammaproteobacteria > Vibrio)
Derived from the reference map by orthology, which does not show that the pathway is active here.
Only part of this genome's gene assignments is listed here.

Reaction sequence 1
1) D-Fructose 6-phosphate => D-Glucosamine 6-phosphate. L-Glutamine + D-Fructose 6-phosphate <=> L-Glutamate + D-Glucosamine 6-phosphate (R00768, EC 2.6.1.16). Catalysed by glutamine---fructose-6-phosphate transaminase (isomerizing): glmS (FIV01_02070).
2) D-Glucosamine 6-phosphate => alpha-D-Glucosamine 1-phosphate. alpha-D-Glucosamine 1-phosphate <=> D-Glucosamine 6-phosphate (R02060, EC 5.4.2.10). Catalysed by phosphoglucosamine mutase: glmM (FIV01_12070).
3) alpha-D-Glucosamine 1-phosphate => N-Acetyl-alpha-D-glucosamine 1-phosphate. Acetyl-CoA + alpha-D-Glucosamine 1-phosphate <=> CoA + N-Acetyl-alpha-D-glucosamine 1-phosphate (R05332, EC 2.3.1.157). Catalysed by bifunctional UDP-N-acetylglucosamine pyrophosphorylase / glucosamine-1-phosphate N-acetyltransferase: glmU (FIV01_14635).
4) N-Acetyl-alpha-D-glucosamine 1-phosphate => UDP-N-acetyl-alpha-D-glucosamine. UTP + N-Acetyl-alpha-D-glucosamine 1-phosphate <=> Diphosphate + UDP-N-acetyl-alpha-D-glucosamine (R00416, EC 2.7.7.23). Catalysed by bifunctional UDP-N-acetylglucosamine pyrophosphorylase / glucosamine-1-phosphate N-acetyltransferase: glmU.
5) UDP-N-acetyl-alpha-D-glucosamine => UDP-N-acetyl-3-(1-carboxyvinyl)-D-glucosamine. Phosphoenolpyruvate + UDP-N-acetyl-alpha-D-glucosamine <=> UDP-N-acetyl-3-(1-carboxyvinyl)-D-glucosamine + Orthophosphate (R00660, EC 2.5.1.7). Catalysed by UDP-N-acetylglucosamine 1-carboxyvinyltransferase: murA (FIV01_12915).
6) UDP-N-acetyl-3-(1-carboxyvinyl)-D-glucosamine => UDP-N-acetylmuramate. UDP-N-acetylmuramate + NAD+ <=> UDP-N-acetyl-3-(1-carboxyvinyl)-D-glucosamine + NADH + H+ (R03191, EC 1.3.1.98). Catalysed by UDP-N-acetylmuramate dehydrogenase: murB (FIV01_00840). Alternatively: UDP-N-acetylmuramate + NADP+ <=> UDP-N-acetyl-3-(1-carboxyvinyl)-D-glucosamine + NADPH + H+ (R03192, EC 1.3.1.98). Catalysed by UDP-N-acetylmuramate dehydrogenase: murB.

Reaction sequence 2
1) Sedoheptulose 7-phosphate <=> D-glycero-beta-D-manno-Heptose 7-phosphate (R05645, EC 5.3.1.28). Catalysed by D-sedoheptulose 7-phosphate isomerase: gmhA (FIV01_11100).
2) D-glycero-beta-D-manno-Heptose 7-phosphate => D-glycero-beta-D-manno-Heptose 1,7-bisphosphate. ATP + D-glycero-beta-D-manno-Heptose 7-phosphate <=> ADP + D-glycero-beta-D-manno-Heptose 1,7-bisphosphate (R05646, EC 2.7.1.167). Catalysed by D-beta-D-heptose 7-phosphate kinase / D-beta-D-heptose 1-phosphate adenosyltransferase: hldE (FIV01_02495).
3) D-glycero-beta-D-manno-Heptose 1,7-bisphosphate => D-glycero-beta-D-manno-Heptose 1-phosphate. D-glycero-beta-D-manno-Heptose 1,7-bisphosphate + H2O <=> D-glycero-beta-D-manno-Heptose 1-phosphate + Orthophosphate (R05647, EC 3.1.3.82). Catalysed by D-glycero-D-manno-heptose 1,7-bisphosphate phosphatase: gmhB (FIV01_03465).
4) D-glycero-beta-D-manno-Heptose 1-phosphate => ADP-D-glycero-beta-D-manno-heptose. ATP + D-glycero-beta-D-manno-Heptose 1-phosphate <=> Diphosphate + ADP-D-glycero-beta-D-manno-heptose (R05644, EC 2.7.7.70). Catalysed by D-beta-D-heptose 7-phosphate kinase / D-beta-D-heptose 1-phosphate adenosyltransferase: hldE.
5) ADP-D-glycero-beta-D-manno-heptose <=> ADP-L-glycero-beta-D-manno-heptose (R05176, EC 5.1.3.20). Catalysed by ADP-L-glycero-D-manno-heptose 6-epimerase: hldD (FIV01_00815).

Reaction sequence 3
1) D-Ribulose 5-phosphate => D-Arabinose 5-phosphate. D-Arabinose 5-phosphate <=> D-Ribulose 5-phosphate (R01530, EC 5.3.1.13). Catalysed by arabinose-5-phosphate isomerase: kpsF (FIV01_00920), kdsD (FIV01_12955).
2) D-Arabinose 5-phosphate => 3-Deoxy-D-manno-octulosonate 8-phosphate. 3-Deoxy-D-manno-octulosonate 8-phosphate + Orthophosphate <=> Phosphoenolpyruvate + D-Arabinose 5-phosphate + H2O (R03254, EC 2.5.1.55). Catalysed by 2-dehydro-3-deoxyphosphooctonate aldolase (KDO 8-P synthase): kdsA1 (FIV01_00905), kdsA2 (FIV01_04040).
3) 3-Deoxy-D-manno-octulosonate 8-phosphate => 3-Deoxy-D-manno-octulosonate. 3-Deoxy-D-manno-octulosonate 8-phosphate + H2O <=> 3-Deoxy-D-manno-octulosonate + Orthophosphate (R03350, EC 3.1.3.45). Catalysed by 3-deoxy-D-manno-octulosonate 8-phosphate phosphatase (KDO 8-P phosphatase): kdsC1 (FIV01_00910), kdsC2 (FIV01_12960).
4) 3-Deoxy-D-manno-octulosonate => CMP-3-deoxy-D-manno-octulosonate. CTP + 3-Deoxy-D-manno-octulosonate <=> Diphosphate + CMP-3-deoxy-D-manno-octulosonate (R03351, EC 2.7.7.38). Catalysed by 3-deoxy-manno-octulosonate cytidylyltransferase (CMP-KDO synthetase): kdsB1 (FIV01_00915), kdsB2 (FIV01_09135).

Reaction sequence 4 (genes listed for only part of it)
1) UDP-N-acetyl-alpha-D-glucosamine => UDP-2-acetamido-2,6-dideoxy-beta-L-arabino-hexos-4-ulose. UDP-N-acetyl-alpha-D-glucosamine <=> UDP-2-acetamido-2,6-dideoxy-beta-L-arabino-hexos-4-ulose + H2O (R09697, EC 4.2.1.115). Catalysed by UDP-N-acetylglucosamine 4,6-dehydratase: pseB (FIV01_00105); UDP-N-acetylglucosamine 4,6-dehydratase: pglF1 (FIV01_00025).
2) UDP-2-acetamido-2,6-dideoxy-beta-L-arabino-hexos-4-ulose => UDP-4-amino-4,6-dideoxy-N-acetyl-beta-L-altrosamine. Reaction R09825.
3) UDP-4-amino-4,6-dideoxy-N-acetyl-beta-L-altrosamine => UDP-2,4-bis(acetamido)-2,4,6-trideoxy-beta-L-altropyranose. Reaction R09842.
4) UDP-2,4-bis(acetamido)-2,4,6-trideoxy-beta-L-altropyranose => 2,4-Bis(acetamido)-2,4,6-trideoxy-beta-L-altropyranose. UDP-2,4-bis(acetamido)-2,4,6-trideoxy-beta-L-altropyranose + H2O <=> 2,4-Bis(acetamido)-2,4,6-trideoxy-beta-L-altropyranose + UDP (R09834, EC 3.6.1.57). Catalysed by UDP-2,4-diacetamido-2,4,6-trideoxy-beta-L-altropyranose hydrolase: pseG (FIV01_00120).
5) 2,4-Bis(acetamido)-2,4,6-trideoxy-beta-L-altropyranose => Pseudaminic acid. Reaction R09841.
6) Pseudaminic acid => CMP-pseudaminic acid. Pseudaminic acid + CTP <=> CMP-pseudaminic acid + Diphosphate (R09843, EC 2.7.7.81). Catalysed by pseudaminic acid cytidylyltransferase: neuA2 (FIV01_00115).

Reaction sequence 5 (genes listed for only part of it)
1) alpha-D-Glucose => alpha-D-Glucose 6-phosphate. Reaction R01786 or R02189.
2) alpha-D-Glucose 6-phosphate => D-Glucose 1-phosphate. D-Glucose 1-phosphate <=> alpha-D-Glucose 6-phosphate (R00959, EC 5.4.2.2). Catalysed by phosphoglucomutase: pgm (FIV01_10945).
3) D-Glucose 1-phosphate => UDP-glucose. UTP + D-Glucose 1-phosphate <=> Diphosphate + UDP-glucose (R00289, EC 2.7.7.9). Catalysed by UTP--glucose-1-phosphate uridylyltransferase: gtaB (FIV01_01705).

Reaction sequence 6 (genes listed for only part of it)
1) Sedoheptulose 7-phosphate <=> D-glycero-alpha-D-manno-Heptose 7-phosphate (R09769, EC 5.3.1.28). Catalysed by D-sedoheptulose 7-phosphate isomerase: gmhA.
2) D-glycero-alpha-D-manno-Heptose 7-phosphate => D-glycero-alpha-D-manno-Heptose 1,7-bisphosphate. Reaction R09770.
3) D-glycero-alpha-D-manno-Heptose 1,7-bisphosphate => D-glycero-alpha-D-manno-Heptose 1-phosphate. D-glycero-alpha-D-manno-Heptose 1,7-bisphosphate + H2O <=> D-glycero-alpha-D-manno-Heptose 1-phosphate + Orthophosphate (R09771, EC 3.1.3.83). Catalysed by D-glycero-D-manno-heptose 1,7-bisphosphate phosphatase: gmhB.
4) D-glycero-alpha-D-manno-Heptose 1-phosphate => GDP-D-glycero-alpha-D-manno-heptose. Reaction R09772.

Reaction sequence 7 (genes listed for only part of it)
1) D-Fructose 6-phosphate <=> D-Mannose 6-phosphate. D-Mannose 6-phosphate <=> D-Fructose 6-phosphate (R00772, EC 5.3.1.8). Catalysed by mannose-6-phosphate isomerase: manA (FIV01_05720).
2) D-Mannose 6-phosphate <=> D-Mannose 1-phosphate (R01818, EC 5.4.2.8). Catalysed by phosphomannomutase: pgcA (FIV01_17365).
3) D-Mannose 1-phosphate => GDP-mannose. Reaction R00885.

Further reactions
* UDP-2-acetamido-2,6-dideoxy-beta-L-arabino-hexos-4-ulose => UDP-4-amino-4,6-dideoxy-N-acetyl-beta-L-idosamine. UDP-2-acetamido-2,6-dideoxy-beta-L-arabino-hexos-4-ulose + L-Glutamate <=> UDP-4-amino-4,6-dideoxy-N-acetyl-beta-L-idosamine + 2-Oxoglutarate (R12606, EC 2.6.1.-). Catalysed by UDP-4-amino-4,6-dideoxy-N-acetyl-beta-L-idosamine transaminase / UDP-N-acetylbacillosamine transaminase: pglE (FIV01_00030).
* UDP-N-acetyl-alpha-D-glucosamine => UDP-2-acetamido-4-dehydro-2,6-dideoxyglucose. UDP-N-acetyl-alpha-D-glucosamine <=> UDP-2-acetamido-4-dehydro-2,6-dideoxyglucose + H2O (R10266, EC 4.2.1.135). Catalysed by UDP-N-acetylglucosamine 4,6-dehydratase: pglF2 (FIV01_00825); UDP-N-acetylglucosamine 4,6-dehydratase: pglF1.
* UDP-2-acetamido-4-dehydro-2,6-dideoxyglucose => UDP-2-acetamido-4-amino-2,4,6-trideoxy-alpha-D-glucose. UDP-2-acetamido-4-amino-2,4,6-trideoxy-alpha-D-glucose + 2-Oxoglutarate <=> UDP-2-acetamido-4-dehydro-2,6-dideoxyglucose + L-Glutamate (R04529, EC 2.6.1.34). Catalysed by UDP-4-amino-4,6-dideoxy-N-acetyl-beta-L-idosamine transaminase / UDP-N-acetylbacillosamine transaminase: pglE.
* dTDP-4-dehydro-beta-L-rhamnose => dTDP-L-rhamnose. dTDP-L-rhamnose + NADP+ <=> dTDP-4-dehydro-beta-L-rhamnose + NADPH + H+ (R02777, EC 1.1.1.133). Catalysed by dTDP-4-dehydrorhamnose reductase: rmlD (FIV01_05745).
* 1,6-Anhydro-N-acetyl-beta-muramate => N-Acetylmuramic acid 6-phosphate. ATP + 1,6-Anhydro-N-acetyl-beta-muramate + H2O <=> ADP + N-Acetylmuramic acid 6-phosphate (R12755, EC 2.7.1.170). Catalysed by anhydro-N-acetylmuramic acid kinase: anmK (FIV01_02695).
* N,N'-Diacetyllegionaminate => CMP-N,N'-diacetyllegionaminate. CTP + N,N'-Diacetyllegionaminate <=> CMP-N,N'-diacetyllegionaminate + Diphosphate (R10182, EC 2.7.7.82). Catalysed by CMP-N,N'-diacetyllegionaminic acid synthase: neuA1 (FIV01_00050).
* N-Acetyl-D-glucosamine => N-Acetyl-D-glucosamine 6-phosphate. ATP + N-Acetyl-D-glucosamine <=> ADP + N-Acetyl-D-glucosamine 6-phosphate (R01201, EC 2.7.1.59). Catalysed by N-acetylglucosamine kinase: nagK1 (FIV01_07690).
* UDP-N-acetyl-alpha-D-glucosamine <=> UDP-N-acetyl-D-mannosamine (R00420, EC 5.1.3.14). Catalysed by UDP-N-acetylglucosamine 2-epimerase (non-hydrolysing): wecB (FIV01_03410).
* UDP-glucose <=> UDP-alpha-D-galactose (R00291, EC 5.1.3.2). Catalysed by UDP-glucose 4-epimerase: galE (FIV01_16185).
* D-Glucose 1-phosphate => ADP-glucose. ATP + D-Glucose 1-phosphate <=> Diphosphate + ADP-glucose (R00948, EC 2.7.7.27). Catalysed by glucose-1-phosphate adenylyltransferase: glgC (FIV01_05385).
* alpha-D-Glucose 6-phosphate <=> D-Fructose 6-phosphate (R13199, EC 5.3.1.9). Catalysed by glucose-6-phosphate isomerase: pgi (FIV01_01585).

Name of this pathway: Biosynthesis of nucleotide sugars - Vibrio aquimaris
KEGG pathway vaq01250
Class: Pathway map

Modules complete in this genome
* CMP-KDO biosynthesis, ribulose-5P => CMP-KDO (M00063)
* ADP-LDmanHep biosynthesis, sedoheptulose-7P => ADP-LDmanHep (M00064)
* UDP-GlcNAc biosynthesis, prokaryotes, Fru-6P => UDP-GlcNAc (M00909)
* UDP-MurNAc biosynthesis, Fru-6P => UDP-MurNAc (M00995)
